One subsystem of RECON1 (zakandrewking/Theseus), a genome-scale metabolic model of Homo sapiens: 43 reactions and 27 genes.

1. acetyl-CoA C-acetyltransferase
   2 Acetyl-CoA => Acetoacetyl-CoA + CoA  (cytosol)
   Genes: KRT17

2. Hydroxymethylglutaryl CoA synthase (ir)
   Acetoacetyl-CoA + Acetyl-CoA + H2O => CoA + H+ + Hydroxymethylglutaryl-CoA  (cytosol)
   Genes: HMGCS1 or HMGCS1

3. dimethylallyltranstransferase, EC 2.5.1.1
   Dimethylallyl diphosphate + Isopentenyl diphosphate => Geranyl diphosphate + Diphosphate  (cytosol)
   Genes: GGPS1

4. geranyltranstransferase, EC 2.5.1.10
   Geranyl diphosphate + Isopentenyl diphosphate => Farnesyl diphosphate + Diphosphate  (cytosol)
   Genes: GGPS1

5. farnesyltranstransferase, EC 2.5.1.29
   Farnesyl diphosphate + Isopentenyl diphosphate => Geranylgeranyl diphosphate + Diphosphate  (cytosol)
   Genes: GGPS1

6. Hydroxymethylglutaryl CoA reductase (ir), EC 1.1.1.34
   2 H+ + Hydroxymethylglutaryl-CoA + 2 NADPH => CoA + (R)-Mevalonate + 2 NADP+  (endoplasmic reticulum)
   Genes: HMGCR

7. Hydroxymethylglutaryl CoA reductase (ir), EC 1.1.1.34
   2 H+ + Hydroxymethylglutaryl-CoA + 2 NADPH => CoA + (R)-Mevalonate + 2 NADP+  (peroxisome)
   Genes: HMGCR

8. mevalonate kinase (atp), EC 2.7.1.36
   ATP + (R)-Mevalonate => (R)-5-Phosphomevalonate + ADP + H+  (peroxisome)
   Genes: MVK

9. phosphomevalonate kinase, EC 2.7.4.2
   (R)-5-Phosphomevalonate + ATP => (R)-5-Diphosphomevalonate + ADP  (peroxisome)
   Genes: PMVK

10. diphosphomevalonate decarboxylase, EC 4.1.1.33
   (R)-5-Diphosphomevalonate + ATP => ADP + CO2 + Isopentenyl diphosphate + Phosphate  (peroxisome)
   Genes: MVD

11. dimethylallyltranstransferase, EC 2.5.1.1
   Dimethylallyl diphosphate + Isopentenyl diphosphate => Geranyl diphosphate + Diphosphate  (peroxisome)
   Genes: FDPS

12. geranyltranstransferase, EC 2.5.1.10
   Geranyl diphosphate + Isopentenyl diphosphate => Farnesyl diphosphate + Diphosphate  (peroxisome)
   Genes: FDPS

13. isopentenyl-diphosphate D-isomerase, EC 5.3.3.2
   Isopentenyl diphosphate <=> Dimethylallyl diphosphate  (peroxisome)
   Genes: IDI1 or IDI2

14. hydroxymethylglutaryl-CoA lyase, EC 4.1.3.4
   Hydroxymethylglutaryl-CoA => Acetoacetate + Acetyl-CoA  (peroxisome)
   Genes: HMGCL

15. acetyl-CoA C-acetyltransferase, mitochondrial, EC 2.3.1.9
   2 Acetyl-CoA => Acetoacetyl-CoA + CoA  (peroxisome)
   Genes: KRT17

16. cytochrome P450 lanosterol 14-alpha-demethylase (NADP)
   2 H+ + Lanosterol + 3 NADPH + 3 O2 => 4,4-dimethylcholesta-8,14,24-trienol + Formate + 4 H2O + 3 NADP+  (cytosol)
   Genes: CYP4F8

17. cholesterol monooxygenase, EC 1.14.15.6
   Cholesterol + H+ + NADPH + O2 <=> 20alpha-hydroxy cholesterol + H2O + NADP+  (mitochondrion)

18. sterol O-acyltransferase (acyl-Coenzyme A: cholesterol acyltransferase) 1
   R group 1 Coenzyme A homo sapiens + Cholesterol => CoA + cholesterol ester  (cytosol)
   Genes: SOAT1

19. sterol O-acyltransferase (acyl-Coenzyme A: cholesterol acyltransferase) 1
   R group 2 Coenzyme A homo sapiens + Cholesterol => CoA + cholesterol ester  (cytosol)
   Genes: SOAT1

20. Squalene synthase, EC 2.5.1.21
   2 Farnesyl diphosphate + H+ + NADPH => NADP+ + 2 Diphosphate + Squalene  (endoplasmic reticulum)
   Genes: FDFT1

21. Squalene epoxidase, endoplasmic reticular (NADP), EC 1.14.13.132, 1.14.14.17, 1.14.99.7
   H+ + NADPH + O2 + Squalene => (S)-Squalene-2,3-epoxide + H2O + NADP+  (endoplasmic reticulum)
   Genes: SQLE

22. lanosterol synthase, EC 5.4.99.7
   (S)-Squalene-2,3-epoxide => Lanosterol  (endoplasmic reticulum)
   Genes: LSS

23. cytochrome P450 lanosterol 14-alpha-demethylase
   2 H+ + Lanosterol + 3 NADPH + 3 O2 => 4,4-dimethylcholesta-8,14,24-trienol + Formate + 4 H2O + 3 NADP+  (endoplasmic reticulum)
   Genes: CYP51A1

24. C-14 sterol reductase
   4,4-dimethylcholesta-8,14,24-trienol + H+ + NADPH => 4,4-dimethylzymosterol + NADP+  (endoplasmic reticulum)
   Genes: TM7SF2

25. C-4 sterol methyl oxidase (4,4-dimethylzymosterol)
   4,4-dimethylzymosterol + 3 H+ + 3 NADPH + 3 O2 => 4-Methylzymosterol intermediate 1 + 4 H2O + 3 NADP+  (endoplasmic reticulum)
   Genes: MSMO1

26. C-3 sterol dehydrogenase (4-methylzymosterol)
   4-Methylzymosterol intermediate 1 + NADP+ => 4-Methylzymosterol intermediate 2 + CO2 + H+ + NADPH  (endoplasmic reticulum)
   Genes: NSDHL

27. C-4 methyl sterol oxidase
   4-Methylzymosterol intermediate 2 + NADP+ + O2 => CO2 + H+ + NADPH + zymosterol intermediate 2  (endoplasmic reticulum)
   Genes: NSDHL

28. C-3 sterol keto reductase (zymosterol)
   H+ + NADPH + zymosterol intermediate 2 => NADP+ + zymosterol  (endoplasmic reticulum)
   Genes: HSD17B4

29. 24-dehydrocholesterol reductase [Precursor]
   FADH2 + zymosterol => FAD + Zymostenol  (endoplasmic reticulum)
   Genes: DHCR24

30. 3-beta-hydroxysteroid-delta(8),delta(7)-isomerase, EC 5.3.3.5
   Zymostenol => 5alpha-Cholest-7-en-3beta-ol  (endoplasmic reticulum)
   Genes: EBP

31. Lathosterol oxidase, EC 1.14.21.6
   H+ + 5alpha-Cholest-7-en-3beta-ol + NADPH + O2 => 7-Dehydrocholesterol + 2 H2O + NADP+  (endoplasmic reticulum)
   Genes: SC5D

32. 7-dehydrocholesterol reductase, EC 1.3.1.21
   7-Dehydrocholesterol + H+ + NADPH => Cholesterol + NADP+  (endoplasmic reticulum)
   Genes: DHCR7

33. sterol O-acyltransferase (acyl-Coenzyme A: cholesterol acyltransferase) 1
   R group 1 Coenzyme A homo sapiens + Cholesterol => CoA + cholesterol ester  (endoplasmic reticulum)
   Genes: SOAT1

34. sterol O-acyltransferase (acyl-Coenzyme A: cholesterol acyltransferase) 1
   R group 2 Coenzyme A homo sapiens + Cholesterol => CoA + cholesterol ester  (endoplasmic reticulum)
   Genes: SOAT1

35. 3-beta-hydroxysteroid-delta(8),delta(7)-isomerase, EC 5.3.3.5
   zymosterol => Cholesta-7,24-dien-3beta-ol  (endoplasmic reticulum)
   Genes: EBP

36. 24-dehydrocholesterol reductase [Precursor]
   Cholesta-7,24-dien-3beta-ol + FADH2 => FAD + 5alpha-Cholest-7-en-3beta-ol  (endoplasmic reticulum)
   Genes: DHCR24

37. Lathosterol oxidase
   Cholesta-7,24-dien-3beta-ol + H+ + NADPH + O2 => 7-Dehydrodesmosterol + 2 H2O + NADP+  (endoplasmic reticulum)
   Genes: SC5D

38. 7-dehydrocholesterol reductase, EC 1.3.1.21
   7-Dehydrodesmosterol + H+ + NADPH => Desmosterol + NADP+  (endoplasmic reticulum)
   Genes: DHCR7

39. 24-dehydrocholesterol reductase [Precursor]
   Desmosterol + FADH2 => Cholesterol + FAD  (endoplasmic reticulum)
   Genes: DHCR24

40. C-4 methyl sterol oxidase
   4-Methylzymosterol intermediate 2 + NAD+ + O2 => CO2 + H+ + NADH + zymosterol intermediate 2  (endoplasmic reticulum)
   Genes: MSMO1 or NSDHL

41. C-3 sterol dehydrogenase (4-methylzymosterol), EC 5.3.3.1
   4-Methylzymosterol intermediate 1 + NAD+ => 4-Methylzymosterol intermediate 2 + CO2 + H+ + NADH  (endoplasmic reticulum)
   Genes: NSDHL

42. Hydroxymethylglutaryl CoA synthase (ir)
   Acetoacetyl-CoA + Acetyl-CoA + H2O => CoA + H+ + Hydroxymethylglutaryl-CoA  (mitochondrion)
   Genes: HMGCS2

43. hydroxymethylglutaryl-CoA lyase, EC 4.1.3.4
   Hydroxymethylglutaryl-CoA => Acetoacetate + Acetyl-CoA  (mitochondrion)
   Genes: HMGCL or HMGCLL1

Genes: KRT17, TM7SF2, NSDHL, HSD17B4, MSMO1, DHCR24, DHCR7, GGPS1, FDPS, MVD, EBP, HMGCR, HMGCS1, HMGCS2, HMGCL, HMGCLL1, IDI1, IDI2, CYP4F8, CYP51A1, LSS, SC5D, MVK, PMVK, SOAT1, SQLE, FDFT1

Subsystem: Cholesterol Metabolism